P3_C5 (Mvgnu/glyclact): Carbohydrate Metabolism
Organism: an organism or community that the file does not name
12 reactions and 9 genes.
The model file names no subsystems; reactions are grouped by the subsystem or pathway that their identifiers have in BiGG, VMH, KEGG or MetaCyc, so a group may be only a fragment of its pathway.

1. 6-phospho-beta-galactosidase (6PGALSZ_1)
   H2O + Lactose-6-phosphate <-> D-Galactose 6-phosphate + Beta-D-Glucose  (cytosol)

2. ATP D-glucose 6-phosphotransferase (GLCBPP)
   ATP + Beta-D-Glucose -> ADP + Beta D glucose 6 phosphate + H+  (cytosol)
   Genes: BDJHCADA_05850

3. Acetolactate decarboxylase (ACLDC), EC 4.1.1.5
   (S)-2-Acetolactate + H+ -> R Acetoin + CO2  (cytosol)
   Genes: BDJHCADA_05524

4. Acetate CoA ligase AMP-forming (ACOAM)
   Acetate + ATP -> Acetyl adenylate + Diphosphate  (cytosol)
   Genes: BDJHCADA_04978

5. Acetyl adenylate CoA ligase AMP-forming (AACLAM)
   Acetyl adenylate + Coenzyme A <-> Acetyl-CoA + AMP  (cytosol)
   Genes: BDJHCADA_04978

6. Arabino-3-hexulose-6-P Isomerase (AH6PI)
   D-Fructose 6-phosphate -> Arabino-3-hexulose-6-P  (cytosol)
   Genes: BDJHCADA_01032

7. Ribulose-5-P Synthetase (RU5PS)
   Arabino-3-hexulose-6-P -> Formaldehyde + D-Ribulose 5-phosphate  (cytosol)
   Genes: BDJHCADA_01031

8. N-acetyl-D-mannosamine kinase (AMANK_1)
   N-Acetyl-D-mannosamine + ATP -> N-Acetyl-D-mannosamine 6-phosphate + ADP + H+  (cytosol)
   Genes: BDJHCADA_05876

9. Catechol oxygen 2 3-oxidoreductasedecyclizing (CO23OC)
   Catechol + O2 -> 2-Hydroxymuconate semialdehyde  (cytosol)
   Genes: BDJHCADA_02300

10. Gluconokinase (GNK_1)
   ATP + D-Gluconate -> 6-Phospho-D-gluconate + ADP + H+  (cytosol)

11. Hexokinase (D-glucose:ATP) (HEX1_1)
   ATP + D-Glucose -> ADP + D-Glucose 6-phosphate + H+  (cytosol)
   Genes: BDJHCADA_05850

12. Phosphoglycolate phosphatase (PGLYCP_1)
   2-Phosphoglycolate + H2O -> Glycolate + Phosphate  (cytosol)
   Genes: BDJHCADA_00177 or BDJHCADA_00672

Genes: BDJHCADA_04978, BDJHCADA_05524, BDJHCADA_01032, BDJHCADA_05876, BDJHCADA_02300, BDJHCADA_05850, BDJHCADA_00177, BDJHCADA_00672, BDJHCADA_01031